Acyl-CoA hydrolysis in Homo sapiens
Subsystem of blankName (saracardoso/Metabolic_Models), a genome-scale metabolic model of Homo sapiens. It holds 62 reactions and 8 genes.

- H2O + propanoyl-CoA -> CoA + H+ + propanoate in the cytosol. MAR00154 (EC 3.1.2.2), encoded by ACOT7 or ACOT2 or ACOT9 or BAAT or ACOT4 or ACOT1 or ACOT6. PMID 11013297, 11013297. Closed in the default model.
- H2O + lauroyl-CoA -> CoA + H+ + lauric acid in the cytosol. MAR00189 (EC 3.1.2.2), encoded by ACOT7 or ACOT2 or BAAT or ACOT4 or ACOT1 or ACOT6. Closed in the default model.
- H2O + tridecanoyl-CoA -> CoA + H+ + tridecylic acid in the cytosol. MAR00193 (EC 3.1.2.2), encoded by ACOT7 or ACOT2 or BAAT or ACOT4 or ACOT1 or ACOT6. Closed in the default model.
- H2O + myristoyl-CoA -> CoA + H+ + myristic acid in the cytosol. MAR00197 (EC 3.1.2.2), encoded by ACOT7 or ACOT2 or BAAT or ACOT4 or ACOT1 or ACOT6. Closed in the default model.
- (9E)-tetradecenoyl-CoA + H2O -> (9E)-tetradecenoic acid + CoA + H+ in the cytosol. MAR00201 (EC 3.1.2.2), encoded by ACOT7 or ACOT2 or BAAT or ACOT4 or ACOT1 or ACOT6. Closed in the default model.
- (7Z)-tetradecenoyl-CoA + H2O -> (7Z)-tetradecenoic acid + CoA + H+ in the cytosol. MAR00206 (EC 3.1.2.2), encoded by ACOT7 or ACOT2 or BAAT or ACOT4 or ACOT1 or ACOT6. Closed in the default model.
- 5-tetradecenoyl-CoA + H2O -> CoA + H+ + physeteric acid in the cytosol. MAR00210 (EC 3.1.2.2), encoded by ACOT7 or ACOT2 or BAAT or ACOT4 or ACOT1 or ACOT6. Closed in the default model.
- H2O + pentadecanoyl-CoA -> CoA + H+ + pentadecylic acid in the cytosol. MAR00214 (EC 3.1.2.2), encoded by ACOT7 or ACOT2 or BAAT or ACOT4 or ACOT1 or ACOT6. Closed in the default model.
- H2O + palmitoyl-CoA -> CoA + H+ + palmitate in the cytosol. MAR00223 (EC 3.1.2.2), encoded by ACOT7 or ACOT2 or BAAT or ACOT4 or ACOT1 or ACOT6. Closed in the default model.
- H2O + palmitoleoyl-CoA -> CoA + H+ + palmitolate in the cytosol. MAR00230 (EC 3.1.2.2), encoded by ACOT7 or ACOT2 or BAAT or ACOT4 or ACOT1 or ACOT6. Closed in the default model.
- 7-hexadecenoyl-CoA + H2O -> 7-palmitoleic acid + CoA + H+ in the cytosol. MAR00234 (EC 3.1.2.2), encoded by ACOT7 or ACOT2 or BAAT or ACOT4 or ACOT1 or ACOT6. Closed in the default model.
- H2O + heptadecanoyl-CoA -> CoA + H+ + margaric acid in the cytosol. MAR00238 (EC 3.1.2.2), encoded by ACOT7 or ACOT2 or BAAT or ACOT4 or ACOT1 or ACOT6. Closed in the default model.
- (10Z)-heptadecenoyl-CoA + H2O -> (10Z)-heptadecenoic acid + CoA + H+ in the cytosol. MAR00242 (EC 3.1.2.2), encoded by ACOT7 or ACOT2 or BAAT or ACOT4 or ACOT1 or ACOT6. Closed in the default model.
- 9-heptadecenoyl-CoA + H2O -> 9-heptadecylenic acid + CoA + H+ in the cytosol. MAR00246 (EC 3.1.2.2), encoded by ACOT7 or ACOT2 or BAAT or ACOT4 or ACOT1 or ACOT6. Closed in the default model.
- H2O + stearoyl-CoA -> CoA + H+ + stearate in the cytosol. MAR00250 (EC 3.1.2.2), encoded by ACOT7 or ACOT2 or BAAT or ACOT4 or ACOT1 or ACOT6. PMID 10092594, 9153233, 16103133, 16940157, 16103133, 16940157, 10578051, 16103133, 16940157, 16103133, 16940157, 16103133, 16940157, 16940157. Closed in the default model.
- (13Z)-octadecenoyl-CoA + H2O -> (13Z)-octadecenoic acid + CoA + H+ in the cytosol. MAR00256 (EC 3.1.2.2), encoded by ACOT7 or ACOT2 or BAAT or ACOT4 or ACOT1 or ACOT6. Closed in the default model.
- cis-vaccenoyl-CoA + H2O -> cis-vaccenic acid + CoA + H+ in the cytosol. MAR00260 (EC 3.1.2.2), encoded by ACOT7 or ACOT2 or BAAT or ACOT4 or ACOT1 or ACOT6. Closed in the default model.
- H2O + oleoyl-CoA -> CoA + H+ + oleate in the cytosol. MAR00264 (EC 3.1.2.2), encoded by ACOT7 or ACOT2 or BAAT or ACOT4 or ACOT1 or ACOT6. Closed in the default model.
- (9E)-octadecenoyl-CoA + H2O -> CoA + elaidate + H+ in the cytosol. MAR00268 (EC 3.1.2.2), encoded by ACOT7 or ACOT2 or BAAT or ACOT4 or ACOT1 or ACOT6. Closed in the default model.
- (7Z)-octadecenoyl-CoA + H2O -> (7Z)-octadecenoic acid + CoA + H+ in the cytosol. MAR00272 (EC 3.1.2.2), encoded by ACOT7 or ACOT2 or BAAT or ACOT4 or ACOT1 or ACOT6. Closed in the default model.
- (6Z,9Z)-octadecadienoyl-CoA + H2O -> (6Z,9Z)-octadecadienoic acid + CoA + H+ in the cytosol. MAR00276 (EC 3.1.2.2), encoded by ACOT7 or ACOT2 or BAAT or ACOT4 or ACOT1 or ACOT6. Closed in the default model.
- H2O + nonadecanoyl-CoA -> CoA + H+ + nonadecylic acid in the cytosol. MAR00280 (EC 3.1.2.2), encoded by ACOT7 or ACOT2 or BAAT or ACOT4 or ACOT1 or ACOT6. Closed in the default model.
- eicosanoyl-CoA + H2O -> CoA + eicosanoate + H+ in the cytosol. MAR00284 (EC 3.1.2.2), encoded by ACOT7 or ACOT2 or BAAT or ACOT4 or ACOT1 or ACOT6. PMID 10092594, 9153233, 16103133, 16940157, 16103133, 16940157, 10578051, 16103133, 16940157, 16103133, 16940157, 16103133, 16940157, 16940157. Closed in the default model.
- (13Z)-eicosenoyl-CoA + H2O -> (13Z)-eicosenoic acid + CoA + H+ in the cytosol. MAR00290 (EC 3.1.2.2), encoded by ACOT7 or ACOT2 or BAAT or ACOT4 or ACOT1 or ACOT6. Closed in the default model.
- (11Z)-eicosenoyl-CoA + H2O -> cis-gondoic acid + CoA + H+ in the cytosol. MAR00294 (EC 3.1.2.2), encoded by ACOT7 or ACOT2 or BAAT or ACOT4 or ACOT1 or ACOT6. Closed in the default model.
- 9-eicosenoyl-CoA + H2O -> 9-eicosenoic acid + CoA + H+ in the cytosol. MAR00298 (EC 3.1.2.2), encoded by ACOT7 or ACOT2 or BAAT or ACOT4 or ACOT1 or ACOT6. Closed in the default model.
- (8Z,11Z)-eicosadienoyl-CoA + H2O -> 8,11-eicosadienoic acid + CoA + H+ in the cytosol. MAR00302 (EC 3.1.2.2), encoded by ACOT7 or ACOT2 or BAAT or ACOT4 or ACOT1 or ACOT6. Closed in the default model.
- (5Z,8Z,11Z)-eicosatrienoyl-CoA + H2O -> CoA + H+ + mead acid in the cytosol. MAR00306 (EC 3.1.2.2), encoded by ACOT7 or ACOT2 or BAAT or ACOT4 or ACOT1 or ACOT6. Closed in the default model.
- H2O + heneicosanoyl-CoA -> CoA + H+ + henicosanoic acid in the cytosol. MAR00310 (EC 3.1.2.2), encoded by ACOT7 or ACOT2 or BAAT or ACOT4 or ACOT1 or ACOT6. Closed in the default model.
- docosanoyl-CoA + H2O -> behenic acid + CoA + H+ in the cytosol. MAR00314 (EC 3.1.2.2), encoded by ACOT7 or ACOT2 or BAAT or ACOT4 or ACOT1 or ACOT6. PMID 10092594, 9153233, 16103133, 16940157, 16103133, 16940157, 10578051, 16103133, 16940157, 16103133, 16940157, 16103133, 16940157, 16940157. Closed in the default model.
- (13Z)-docosenoyl-CoA + H2O -> cis-erucic acid + CoA + H+ in the cytosol. MAR00320 (EC 3.1.2.2), encoded by ACOT7 or ACOT2 or BAAT or ACOT4 or ACOT1 or ACOT6. Closed in the default model.
- (11Z)-docosenoyl-CoA + H2O -> cis-cetoleic acid + CoA + H+ in the cytosol. MAR00324 (EC 3.1.2.2), encoded by ACOT7 or ACOT2 or BAAT or ACOT4 or ACOT1 or ACOT6. Closed in the default model.
- H2O + tricosanoyl-CoA -> CoA + H+ + tricosanoic acid in the cytosol. MAR00328 (EC 3.1.2.2), encoded by ACOT7 or ACOT2 or BAAT or ACOT4 or ACOT1 or ACOT6. Closed in the default model.
- H2O + tetracosanoyl-CoA -> CoA + H+ + lignocerate in the cytosol. MAR00332 (EC 3.1.2.2), encoded by ACOT7 or ACOT2 or BAAT or ACOT4 or ACOT1 or ACOT6. PMID 10092594, 9153233, 16103133, 16940157, 16103133, 16940157, 10578051, 16103133, 16940157, 16103133, 16940157, 16103133, 16940157, 16940157. Closed in the default model.
- (15Z)-tetracosenoyl-CoA + H2O -> CoA + H+ + nervonic acid in the cytosol. MAR00338 (EC 3.1.2.2), encoded by ACOT7 or ACOT2 or BAAT or ACOT4 or ACOT1 or ACOT6. Closed in the default model.
- H2O + hexacosanoyl-CoA -> cerotic acid + CoA + H+ in the cytosol. MAR00342 (EC 3.1.2.2), encoded by ACOT7 or ACOT2 or BAAT or ACOT4 or ACOT1 or ACOT6. Closed in the default model.
- H2O + hexacosenoyl-CoA -> CoA + H+ + ximenic acid in the cytosol. MAR00346 (EC 3.1.2.2), encoded by ACOT7 or ACOT2 or BAAT or ACOT4 or ACOT1 or ACOT6. Closed in the default model.
- H2O + linolenoyl-CoA -> CoA + H+ + linolenate in the cytosol. MAR00350 (EC 3.1.2.2), encoded by ACOT7 or ACOT2 or BAAT or ACOT4 or ACOT1 or ACOT6. Closed in the default model.
- (6Z,9Z,12Z,15Z)-octadecatetraenoyl-CoA + H2O -> CoA + H+ + stearidonic acid in the cytosol. MAR00354 (EC 3.1.2.2), encoded by ACOT7 or ACOT2 or BAAT or ACOT4 or ACOT1 or ACOT6. Closed in the default model.
- (8Z,11Z,14Z,17Z)-eicosatetraenoyl-CoA + H2O -> CoA + H+ + omega-3-arachidonic acid in the cytosol. MAR00358 (EC 3.1.2.2), encoded by ACOT7 or ACOT2 or BAAT or ACOT4 or ACOT1 or ACOT6. Closed in the default model.
- (5Z,8Z,11Z,14Z,17Z)-eicosapentaenoyl-CoA + H2O -> CoA + EPA + H+ in the cytosol. MAR00362 (EC 3.1.2.2), encoded by ACOT7 or ACOT2 or BAAT or ACOT4 or ACOT1 or ACOT6. Closed in the default model.
- (7Z,10Z,13Z,16Z,19Z)-docosapentaenoyl-CoA + H2O -> CoA + DPA + H+ in the cytosol. MAR00366 (EC 3.1.2.2), encoded by ACOT7 or ACOT2 or BAAT or ACOT4 or ACOT1 or ACOT6. Closed in the default model.
- (9Z,12Z,15Z,18Z,21Z)-tetracosapentaenoyl-CoA + H2O -> (9Z,12Z,15Z,18Z,21Z)-TPA + CoA + H+ in the cytosol. MAR00370 (EC 3.1.2.2), encoded by ACOT7 or ACOT2 or BAAT or ACOT4 or ACOT1 or ACOT6. Closed in the default model.
- (6Z,9Z,12Z,15Z,18Z,21Z)-tetracosahexaenoyl-CoA + H2O -> (6Z,9Z,12Z,15Z,18Z,21Z)-THA + CoA + H+ in the cytosol. MAR00374 (EC 3.1.2.2), encoded by ACOT7 or ACOT2 or BAAT or ACOT4 or ACOT1 or ACOT6. Closed in the default model.
- (4Z,7Z,10Z,13Z,16Z,19Z)-docosahexaenoyl-CoA + H2O -> CoA + DHA + H+ in the cytosol. MAR00378 (EC 3.1.2.2), encoded by ACOT7 or ACOT2 or BAAT or ACOT4 or ACOT1 or ACOT6. Closed in the default model.
- (11Z,14Z,17Z)-eicosatrienoyl-CoA + H2O -> (11Z,14Z,17Z)-eicosatrienoic acid + CoA + H+ in the cytosol. MAR00382 (EC 3.1.2.2), encoded by ACOT7 or ACOT2 or BAAT or ACOT4 or ACOT1 or ACOT6. Closed in the default model.
- 13,16,19-docosatrienoyl-CoA + H2O -> 13,16,19-docosatrienoic acid + CoA + H+ in the cytosol. MAR00386 (EC 3.1.2.2), encoded by ACOT7 or ACOT2 or BAAT or ACOT4 or ACOT1 or ACOT6. Closed in the default model.
- 10,13,16,19-docosatetraenoyl-CoA + H2O -> 10,13,16,19-docosatetraenoic acid + CoA + H+ in the cytosol. MAR00390 (EC 3.1.2.2), encoded by ACOT7 or ACOT2 or BAAT or ACOT4 or ACOT1 or ACOT6. Closed in the default model.
- 12,15,18,21-tetracosatetraenoyl-CoA + H2O -> 12,15,18,21-tetracosatetraenoic acid + CoA + H+ in the cytosol. MAR00394 (EC 3.1.2.2), encoded by ACOT7 or ACOT2 or BAAT or ACOT4 or ACOT1 or ACOT6. Closed in the default model.
- H2O + linoleoyl-CoA -> CoA + H+ + linoleate in the cytosol. MAR00398 (EC 3.1.2.2), encoded by ACOT7 or ACOT2 or BAAT or ACOT4 or ACOT1 or ACOT6. Closed in the default model.
- gamma-linolenoyl-CoA + H2O -> CoA + gamma-linolenate + H+ in the cytosol. MAR00402 (EC 3.1.2.2), encoded by ACOT7 or ACOT2 or BAAT or ACOT4 or ACOT1 or ACOT6. Closed in the default model.
- dihomo-gamma-linolenoyl-CoA + H2O -> CoA + dihomo-gamma-linolenate + H+ in the cytosol. MAR00406 (EC 3.1.2.2), encoded by ACOT7 or ACOT2 or BAAT or ACOT4 or ACOT1 or ACOT6. Closed in the default model.
- arachidonyl-CoA + H2O -> arachidonate + CoA + H+ in the cytosol. MAR00410 (EC 3.1.2.2), encoded by ACOT7 or ACOT2 or BAAT or ACOT4 or ACOT1 or ACOT6. Closed in the default model.
- (7Z,10Z,13Z,16Z)-docosatetraenoyl-CoA + H2O -> adrenic acid + CoA + H+ in the cytosol. MAR00414 (EC 3.1.2.2), encoded by ACOT7 or ACOT2 or BAAT or ACOT4 or ACOT1 or ACOT6. Closed in the default model.
- (9Z,12Z,15Z,18Z)-tetracosatetraenoyl-CoA + H2O -> (9Z,12Z,15Z,18Z)-TTA + CoA + H+ in the cytosol. MAR00418 (EC 3.1.2.2), encoded by ACOT7 or ACOT2 or BAAT or ACOT4 or ACOT1 or ACOT6. Closed in the default model.
- (6Z,9Z,12Z,15Z,18Z)-tetracosapentaenoyl-CoA + H2O -> (6Z,9Z,12Z,15Z,18Z)-TPA + CoA + H+ in the cytosol. MAR00422 (EC 3.1.2.2), encoded by ACOT7 or ACOT2 or BAAT or ACOT4 or ACOT1 or ACOT6. Closed in the default model.
- (4Z,7Z,10Z,13Z,16Z)-docosapentaenoyl-CoA + H2O -> (4Z,7Z,10Z,13Z,16Z)-DPA + CoA + H+ in the cytosol. MAR00426 (EC 3.1.2.2), encoded by ACOT7 or ACOT2 or BAAT or ACOT4 or ACOT1 or ACOT6. Closed in the default model.
- (11Z,14Z)-eicosadienoyl-CoA + H2O -> (11Z,14Z)-eicosadienoic acid + CoA + H+ in the cytosol. MAR00430 (EC 3.1.2.2), encoded by ACOT7 or ACOT2 or BAAT or ACOT4 or ACOT1 or ACOT6. Closed in the default model.
- (13Z,16Z)-docosadienoyl-CoA + H2O -> (13Z,16Z)-docosadienoic acid + CoA + H+ in the cytosol. MAR00434 (EC 3.1.2.2), encoded by ACOT7 or ACOT2 or BAAT or ACOT4 or ACOT1 or ACOT6. Closed in the default model.
- 10,13,16-docosatrienoyl-CoA + H2O -> 10,13,16-docosatriynoic acid + CoA + H+ in the cytosol. MAR00438 (EC 3.1.2.2), encoded by ACOT7 or ACOT2 or BAAT or ACOT4 or ACOT1 or ACOT6. Closed in the default model.
- acetyl-CoA + H2O -> acetate + CoA + H+ in the peroxisome. MAR03475 (EC 3.1.2.27), encoded by ACOT8. PMID 10092594, 16756494.
- formyl-CoA + H2O -> CoA + formate + H+ in the cytosol. MAR03477, no gene assigned. PMID 9166898.